Galactose metabolism in Caenorhabditis elegans
Subsystem of mergedModel (LewisLabUCSD/celegans_reconciliation), a genome-scale metabolic model of Caenorhabditis elegans. It holds 11 reactions and 9 genes.

1. UDP-glucose 4-epimerase (RC00291)
   UDPglucose ⇌ UDPgalactose  (cytosol)
   Genes: gale-1
   Note: GENE_LIST: gale-1
Equation: [c] : udpg = udpgal

2. UDP-glucose:alpha-D-galactose-1-phosphate uridylyltransferase (RC00955)
   alpha-D-Galactose 1-phosphate + UDPglucose ⇌ D-Glucose 1-phosphate + UDPgalactose  (cytosol)
   Genes: ZK1058.3
   Note: GENE_LIST: ZK1058.3
Equation: [c] : gal1p + udpg = g1p + udpgal

3. Lactose galactohydrolase (RC01100)
   H2O + Lactose → Beta-D-glucose + D-Galactose  (cytosol)
   Genes: bgal-1
   Note: GENE_LIST: T19B10.3
Equation: [c] : h2o + lcts = gal + glc-D

4. ATP:D-galactose 1-phosphotransferase (RC01092)
   D-Galactose + ATP → alpha-D-Galactose 1-phosphate + H+ + ADP  (cytosol)
   Genes: tag-96
   Note: GENE_LIST: tag-96
Equation: [c] : atp + gal = adp + gal1p + h

5. galactitol:NAD+ 1-oxidoreductase (RC01093)
   D-Galactose + H+ + NADH ⇌ NAD+ + Galactitol  (cytosol)
   Genes: Y39G8B.1
   Note: GENE_LIST: Y39G8B.1
Equation: [c] : gal + h + nadh = galt + nad

6. galactitol:NADP+ 1-oxidoreductase (RC01095)
   D-Galactose + H+ + NADPH ⇌ NADP+ + Galactitol  (cytosol)
   Genes: Y39G8B.1
   Note: GENE_LIST: Y39G8B.1
Equation: [c] : gal + h + nadph = galt + nadp

7. galactitol drain (TCE5092)
   Galactitol [cytosol] → Galactitol [extracellular space]
   Genes: ND
   Note: GENE_LIST:
Equation: galt[c] = galt[e]

8. Stachyose galactohydrolase (RC03634)
   H2O + Stachyose ⇌ D-Galactose + Raffinose  (cytosol)
   Genes: gana-1
   Note: GENE_LIST: gana-1
Equation: [c] : stachyose + h2o = raffin + gal

9. Raffinose galactohydrolase (RC01103)
   H2O + Raffinose → D-Galactose + Sucrose  (cytosol)
   Genes: gana-1
   Note: GENE_LIST: gana-1
Equation: [c] : raffin + h2o = gal + sucr

10. sucrose glucohydrolase (RC00801)
   H2O + Sucrose → Beta-D-glucose + D-Fructose  (cytosol)
   Genes: aagr-1 or aagr-2
   Note: GENE_LIST: aagr-1; aagr-2
Equation: [c] : h2o + sucr = fru + glc-D

11. melibiose galactohydrolase (RC01101)
   H2O + Melibiose → Beta-D-glucose + D-Galactose  (cytosol)
   Genes: gana-1
   Note: GENE_LIST: gana-1
Equation: [c] : melib + h2o = gal + glc-D

Genes: gale-1, aagr-1, aagr-2, ZK1058.3, tag-96, Y39G8B.1, bgal-1, gana-1, ND